Rectum.out.p_ctg.gfa.seq.fa.len.linear.fa.bin.721 (ParkinsonLab/ChickenGIT_modeling): alpha-tomatine degradation
Organism: an organism or community that the file does not name
15 reactions and 1 gene.

1. cellobiose glucohydrolase (rxn00020_c0), EC 3.2.1.21
   H2O + CELB -> 2 beta-D-Glucose  (cytosol)
   Genes: sequence_1_272937_275063

2. cellobiose glucohydrolase (rxn00222_c0), EC 3.2.1.21
   H2O + CELB -> 2 D-Glucose  (cytosol)
   Genes: sequence_1_272937_275063

3. beta-glucosidase (methyl-alpha-D-glucoside) (rxn09978_c0), EC 3.2.1.21
   H2O + alpha-Methyl-D-glucoside <-> D-Glucose + Methanol  (cytosol)
   Genes: sequence_1_272937_275063

4. beta-glucosidase (rxn09979_c0), EC 3.2.1.21
   H2O + beta-Methylglucoside <-> D-Glucose + Methanol  (cytosol)
   Genes: sequence_1_272937_275063

5. beta-D-Glucosyl-2-coumarinate glucohydrolase (rxn03402_c0), EC 3.2.1.21
   H2O + beta-D-Glucosyl-2-coumarinate -> D-Glucose + 2-Coumarinate  (cytosol)
   Genes: sequence_1_272937_275063

6. D-Glucoside glucohydrolase (rxn06403_c0), EC 3.2.1.21
   H2O + D-Glucoside -> D-Glucose + ROH  (cytosol)
   Genes: sequence_1_272937_275063

7. Cyanoglycoside glucohydrolase (rxn06823_c0), EC 3.2.1.21
   H2O + Cyanoglycoside -> D-Glucose + Cyanohydrin  (cytosol)
   Genes: sequence_1_272937_275063

8. cellobiose glucohydrolase (rxn15007_c0), EC 3.2.1.21
   H2O + beta-Cellobiose -> 2 beta-D-Glucose  (cytosol)
   Genes: sequence_1_272937_275063

9. cellobiose glucohydrolase (rxn15033_c0), EC 3.2.1.21
   H2O + alpha-Cellobiose -> 2 ALPHA-D-GLUCOSE  (cytosol)
   Genes: sequence_1_272937_275063

10. Cyanoglycoside glucohydrolase (rxn15501_c0), EC 3.2.1.21
   H2O + Cyanoglycoside -> beta-D-Glucose + Cyanohydrin  (cytosol)
   Genes: sequence_1_272937_275063

11. Cyanoglycoside glucohydrolase (rxn15502_c0), EC 3.2.1.21
   H2O + Cyanoglycoside -> Cyanohydrin + ALPHA-D-GLUCOSE  (cytosol)
   Genes: sequence_1_272937_275063

12. beta-D-Glucosyl-2-coumarinate glucohydrolase (rxn15505_c0), EC 3.2.1.21
   H2O + beta-D-Glucosyl-2-coumarinate -> beta-D-Glucose + 2-Coumarinate  (cytosol)
   Genes: sequence_1_272937_275063

13. beta-D-Glucosyl-2-coumarinate glucohydrolase (rxn15506_c0), EC 3.2.1.21
   H2O + beta-D-Glucosyl-2-coumarinate -> 2-Coumarinate + ALPHA-D-GLUCOSE  (cytosol)
   Genes: sequence_1_272937_275063

14. 1,4-beta-D-Glucan glucohydrolase (rxn15575_c0), EC 3.2.1.21
   H2O + Cellulose -> beta-D-Glucose  (cytosol)
   Genes: sequence_1_272937_275063

15. Extracellular cellulose degradation (rxn90112_c0), EC 3.2.1.21
   499 H2O + Cellulose-e0 -> 500 D-Glucose  (extracellular space)
   Genes: sequence_1_272937_275063